Arginine and proline metabolism in an organism or community that the file does not name
Subsystem of SRR9222102.asm1 (Gibbons-Lab/2021_microbiome_course_data), a genome-scale metabolic model of an organism or community that the file does not name. It holds 36 reactions and 25 genes.
The model file names no subsystems; reactions are grouped by the subsystem or pathway that their identifiers have in BiGG, VMH, KEGG or MetaCyc, so a group may be only a fragment of its pathway.

1. Acetylornithine deacetylase (ACODA), EC 3.5.1.14, 3.5.1.16
   N2-Acetyl-L-ornithine + H2O -> Acetate + Ornithine  (cytosol)
   Genes: k141_60_13

2. Ornithine carbamoyltransferase (OCBT), EC 2.1.3.3
   Carbamoyl phosphate + Ornithine <-> L-Citrulline + H+ + Phosphate  (cytosol)
   Genes: k141_60_10

3. Argininosuccinate synthase (ARGSS), EC 6.3.4.5
   L-Aspartate + ATP + L-Citrulline -> AMP + N(omega)-(L-Arginino)succinate + H+ + Diphosphate  (cytosol)
   Genes: k141_60_15 or k141_60_16

4. Argininosuccinate lyase (ARGSL), EC 4.3.2.1
   N(omega)-(L-Arginino)succinate <-> L-Arginine + Fumarate  (cytosol)
   Genes: k141_60_15

5. Arginine racemase (ARGR)
   L-Arginine <-> D-Arginine  (cytosol)
   Genes: k141_47_111

6. L Arginine pyruvate transaminase (ARUH), EC 2.6.1.84
   L-Arginine + Pyruvate <-> 2-Oxoarginine + L-Alanine  (cytosol)
   Genes: k141_85_88

7. Ornithine Decarboxylase (ORNDC), EC 4.1.1.17
   H+ + Ornithine -> CO2 + Putrescine  (cytosol)
   Genes: k141_35_38

8. Putrescine Transaminase (PTRCTA), EC 2.6.1.29, 2.6.1.82
   2-Oxoglutarate + Putrescine -> 4-Aminobutanal + L-Glutamate  (cytosol)
   Genes: k141_61_20

9. Aminobutyraldehyde dehydrogenase (ABUTD), EC 1.2.1.-, 1.2.1.19, 1.2.1.3
   4-Aminobutanal + H2O + Nicotinamide adenine dinucleotide -> 4-Aminobutanoate + 2 H+ + Nicotinamide adenine dinucleotide - reduced  (cytosol)
   Genes: k141_47_80

10. 4-aminobutyrate transaminase (ABTA), EC 2.6.1.19
   4-Aminobutanoate + 2-Oxoglutarate -> L-Glutamate + Succinic semialdehyde  (cytosol)
   Genes: k141_60_11 or k141_61_20

11. N-acetylglutamate synthase (ACGS), EC 2.3.1.1
   Acetyl-CoA + L-Glutamate -> N-Acetyl-L-glutamate + Coenzyme A + H+  (cytosol)
   Genes: k141_60_13

12. Acetylglutamate kinase (ACGK), EC 2.7.2.8
   N-Acetyl-L-glutamate + ATP -> N-Acetyl-L-glutamyl 5-phosphate + ADP  (cytosol)
   Genes: k141_60_12

13. N-acetyl-g-glutamyl-phosphate reductase (AGPR), EC 1.2.1.38
   N-Acetyl-L-glutamate 5-semialdehyde + Nicotinamide adenine dinucleotide phosphate + Phosphate <-> N-Acetyl-L-glutamyl 5-phosphate + H+ + Nicotinamide adenine dinucleotide phosphate - reduced  (cytosol)
   Genes: k141_60_14

14. Acetylornithine transaminase (ACOTA), EC 2.6.1.11
   N2-Acetyl-L-ornithine + 2-Oxoglutarate <-> N-Acetyl-L-glutamate 5-semialdehyde + L-Glutamate  (cytosol)
   Genes: k141_60_11 or k141_61_20

15. Glutamate 5-kinase (GLU5K), EC 2.7.2.11
   ATP + L-Glutamate -> ADP + L-Glutamate 5-phosphate  (cytosol)
   Genes: k141_37_59 or k141_37_60

16. Glutamate-5-semialdehyde dehydrogenase (G5SD), EC 1.2.1.41
   L-Glutamate 5-phosphate + H+ + Nicotinamide adenine dinucleotide phosphate - reduced -> L-Glutamate 5-semialdehyde + Nicotinamide adenine dinucleotide phosphate + Phosphate  (cytosol)
   Genes: k141_37_60

17. L-glutamate 5-semialdehyde dehydratase (spontaneous) (G5SADs)
   L-Glutamate 5-semialdehyde -> 1-Pyrroline-5-carboxylate + H2O + H+  (cytosol)
   Genes: none (spontaneous)

18. Pyrroline-5-carboxylate reductase (P5CR), EC 1.5.1.2
   1-Pyrroline-5-carboxylate + 2 H+ + Nicotinamide adenine dinucleotide phosphate - reduced -> Nicotinamide adenine dinucleotide phosphate + L-Proline  (cytosol)
   Genes: k141_34_7

19. Pyrroline-5-carboxylate reductase(nadh) (P5CRx), EC 1.5.1.2, 1.5.99.8
   1-Pyrroline-5-carboxylate + 2 H+ + Nicotinamide adenine dinucleotide - reduced -> Nicotinamide adenine dinucleotide + L-Proline  (cytosol)
   Genes: k141_34_7

20. Ornithine transaminase (ORNTA), EC 2.6.1.13
   2-Oxoglutarate + Ornithine <-> L-Glutamate 5-semialdehyde + L-Glutamate  (cytosol)
   Genes: k141_60_11

21. Glutamate 5 semialdehyde dehydrogenase (G5SD2), EC 1.2.1.41
   L-Glutamate 5-phosphate + H+ + Nicotinamide adenine dinucleotide - reduced -> L-Glutamate 5-semialdehyde + Nicotinamide adenine dinucleotide + Phosphate  (cytosol)
   Genes: k141_37_60

22. Succinate-semialdehyde dehydrogenase (NAD) (SSALx), EC 1.2.1.16, 1.2.1.24
   H2O + Nicotinamide adenine dinucleotide + Succinic semialdehyde -> 2 H+ + Nicotinamide adenine dinucleotide - reduced + Succinate  (cytosol)
   Genes: k141_2_69 or k141_47_80

23. Succinate-semialdehyde dehydrogenase (NADP) (SSALy), EC 1.2.1.16, 1.2.1.79
   H2O + Nicotinamide adenine dinucleotide phosphate + Succinic semialdehyde -> 2 H+ + Nicotinamide adenine dinucleotide phosphate - reduced + Succinate  (cytosol)
   Genes: k141_47_80

24. Spermidine synthase (SPMS), EC 2.5.1.16
   S-Adenosylmethioninamine + Putrescine -> 5-Methylthioadenosine + H+ + Spermidine  (cytosol)

25. Methylthioadenosine nucleosidase (MTAN), EC 3.2.2.16, 3.2.2.9
   5-Methylthioadenosine + H2O -> 5-Methylthio-D-ribose + Adenine  (cytosol)
   Genes: k141_72_270

26. 5-methylthioribose kinase (MTRK), EC 2.7.1.100
   5-Methylthio-D-ribose + ATP -> 5-Methylthio-5-deoxy-D-ribose 1-phosphate + ADP + H+  (cytosol)

27. 5-methylthioribose-1-phosphate isomerase (MTRI), EC 5.3.1.23
   5-Methylthio-5-deoxy-D-ribose 1-phosphate <-> 5-Methylthio-5-deoxy-D-ribulose 1-phosphate  (cytosol)
   Genes: k141_72_291

28. 5-Methylthio-5-deoxy-D-ribulose 1-phosphate dehydratase (MDRPD), EC 4.2.1.109
   5-Methylthio-5-deoxy-D-ribulose 1-phosphate -> 2,3-diketo-5-methylthio-1-phosphopentane + H2O  (cytosol)

29. Adenosylmethionine decarboxylase (ADMDC), EC 4.1.1.50
   S-Adenosyl-L-methionine + H+ -> S-Adenosylmethioninamine + CO2  (cytosol)

30. Aminopeptidase (pro-gly) (AMPTASEPG)
   H2O + L-Prolinylglycine -> Glycine + L-Proline  (cytosol)
   Genes: k141_47_114

31. Carbamoyl-phosphate synthase (glutamine-hydrolysing) (CBPS), EC 6.3.5.5
   2 ATP + L-Glutamine + H2O + Bicarbonate -> 2 ADP + Carbamoyl phosphate + L-Glutamate + 2 H+ + Phosphate  (cytosol)
   Genes: k141_72_444 or k141_72_449 or k141_72_450 or k141_72_452 or (k141_72_443 and k141_72_444) or (k141_72_444 and k141_72_449)

32. L erythro 4 Hydroxyglutamate2 oxoglutarate aminotransferase (EHGLAT), EC 2.6.1.23
   2-Oxoglutarate + L erythro 4 Hydroxyglutamate -> 4 Hydroxy 2 oxoglutarate + L-Glutamate  (cytosol)
   Genes: k141_51_80 or k141_85_88

33. L hydroxyproline reductase  NAD (HPROa), EC 1.5.1.12, 1.5.1.2
   L 1 Pyrroline 3 hydroxy 5 carboxylate + 2 H+ + Nicotinamide adenine dinucleotide - reduced -> Trans 4 Hydroxy L proline + Nicotinamide adenine dinucleotide  (cytosol)
   Genes: k141_34_7

34. L hydroxyproline reductase  NADP (HPROb), EC 1.5.1.12, 1.5.1.2
   L 1 Pyrroline 3 hydroxy 5 carboxylate + 2 H+ + Nicotinamide adenine dinucleotide phosphate - reduced <-> Trans 4 Hydroxy L proline + Nicotinamide adenine dinucleotide phosphate  (cytosol)
   Genes: k141_34_7

35. Trans-4-Hydroxy-L-proline:NAD+ 5-oxidoreductase Arginine and proline metabolism EC:1.5.1.2 (HPROx), EC 1.5.1.12
   Trans 4 Hydroxy L proline + Nicotinamide adenine dinucleotide <-> L 1 Pyrroline 3 hydroxy 5 carboxylate + 2 H+ + Nicotinamide adenine dinucleotide - reduced  (cytosol)
   Genes: k141_34_7

36. L-1-pyrroline-3-hydroxy-5-carboxylate dehydrogenase (PHCD), EC 1.2.1.88, 1.5.1.12
   L 1 Pyrroline 3 hydroxy 5 carboxylate + 2 H2O + Nicotinamide adenine dinucleotide -> L erythro 4 Hydroxyglutamate + H+ + Nicotinamide adenine dinucleotide - reduced  (cytosol)

Genes: k141_60_11, k141_61_20, k141_47_80, k141_60_12, k141_60_13, k141_60_14, k141_47_114, k141_47_111, k141_60_15, k141_60_16, k141_85_88, k141_72_444, k141_72_449, k141_72_450, k141_72_452, k141_72_443, k141_51_80, k141_37_60, k141_37_59, k141_34_7, k141_72_270, k141_72_291, k141_60_10, k141_35_38, k141_2_69